One subsystem of Alcanivorax-pacificus (paromita98/RECONSTRUCTION-OF-GENOME-SCALE-METABOLIC-MODEL), a genome-scale metabolic model of Isoalcanivorax pacificus: 31 reactions and 2 genes.

1. Succinyl-CoA:acetyl-CoA C-acyltransferase, EC 2.3.1.16
   CoA + 3-Oxoadipyl-CoA → Acetyl-CoA + Succinyl-CoA  (cytosol)

2. acetyl-CoA:propanoyl-CoA 2-C-acetyltransferase, EC 2.3.1.16
   Acetyl-CoA + Propionyl-CoA ⇌ CoA + 2-Methylacetoacetyl-CoA  (cytosol)

3. (2S,3S)-3-hydroxy-2-methylbutanoyl-CoA:NAD+ oxidoreductase, EC 1.1.1.178
   NAD + 2-methyl-3-hydroxy-butyryl-CoA ⇌ H+ + NADH + 2-Methylacetoacetyl-CoA  (cytosol)
   Genes: NZ_CP004387_1_1285375_1285965

4. 3-hydroxy-2-methylbutyryl-CoA-dehydrogenase, EC 1.1.1.178
   NAD + 3-Hydroxy-2-methyl-butyryl-CoA ⇌ 2 H+ + NADH + 2-Methylacetoacetyl-CoA  (cytosol)
   Genes: NZ_CP004387_1_1285375_1285965

5. butanoyl-CoA:acetyl-CoA C-butanoyltransferase, EC 2.3.1.16
   Acetyl-CoA + Butyryl-CoA ⇌ CoA + 3-Oxohexanoyl-CoA  (cytosol)

6. Octanoyl-CoA:acetyl-CoA C-acyltransferase, EC 2.3.1.16
   Acetyl-CoA + Octanoyl-CoA ⇌ CoA + 3-Oxodecanoyl-CoA  (cytosol)

7. myristoyl-CoA:acetylCoA C-myristoyltransferase, EC 2.3.1.16
   Acetyl-CoA + Myristoyl-CoA ⇌ CoA + 3-Oxopalmitoyl-CoA  (cytosol)

8. Decanoyl-CoA:acetyl-CoA C-acyltransferase, EC 2.3.1.16
   Acetyl-CoA + Decanoyl-CoA ⇌ CoA + 3-Oxododecanoyl-CoA  (cytosol)

9. Hexanoyl-CoA:acetyl-CoA C-acyltransferase, EC 2.3.1.16
   Acetyl-CoA + Hexanoyl-CoA ⇌ CoA + 3-Oxooctanoyl-CoA  (cytosol)

10. rxn03796, EC 2.3.1.16
   CoA + Benzoyl acetyl-CoA ⇌ H+ + Acetyl-CoA + Benzoyl-CoA  (cytosol)

11. Acyl-CoA:acetyl-CoA C-acyltransferase, EC 2.3.1.16
   Acetyl-CoA + Acyl-CoA ⇌ CoA + 3-Oxoacyl-CoA  (cytosol)

12. Lauroyl-CoA:acetyl-CoA C-acyltransferase, EC 2.3.1.16
   Acetyl-CoA + Lauroyl-CoA ⇌ CoA + 3-Oxotetradecanoyl-CoA  (cytosol)

13. rxn07681, EC 2.3.1.16
   Acetyl-CoA + OPC6-CoA ⇌ CoA + 3-Oxo-OPC8-CoA  (cytosol)

14. rxn07685, EC 2.3.1.16
   Acetyl-CoA + OPC4-CoA ⇌ CoA + 3-Oxo-OPC6-CoA  (cytosol)

15. rxn07689, EC 2.3.1.16
   Acetyl-CoA + (+)-7-Isojasmonic acid CoA ⇌ CoA + 3-Oxo-OPC4-CoA  (cytosol)

16. rxn07727, EC 2.3.1.16
   Acetyl-CoA + (4Z,7Z,10Z,13Z,16Z,19Z)-Docosahexaenoyl-CoA ⇌ CoA + (6Z,9Z,12Z,15Z,18Z,21Z)-3-Oxotetracosahexa-6,9,12,15,18,21-enoyl-CoA  (cytosol)

17. rxn07743, EC 2.3.1.16
   Acetyl-CoA + (4Z,7Z,10Z,13Z,16Z)-Docosapentaenoyl-CoA ⇌ CoA + (6Z,9Z,12Z,15Z,18Z)-3-Oxotetracosapenta-6,9,12,15,18-enoyl-CoA  (cytosol)

18. 7-methyl-3-oxo-6-octenoyl-CoA:acetyl-CoA C-acyltransferase, EC 2.3.1.16
   CoA + 7-Methyl-3-oxo-6-octenoyl-CoA ⇌ Acetyl-CoA + 5-Methylhex-4-enoyl-CoA  (cytosol)

19. 3-methylcrotonyl-CoA:acetyl-CoA C-acyltransferase, EC 2.3.1.16
   CoA + 5-Methyl-3-oxo-4-hexenoyl-CoA ⇌ H+ + Acetyl-CoA + Dimethylacryloyl-CoA  (cytosol)

20. L-Leucine:2-oxoglutarate aminotransferase, EC 2.6.1.42
   2-Oxoglutarate + L-Leucine ⇌ L-Glutamate + 4MOP  (cytosol)

21. L-Valine:2-oxoglutarate aminotransferase, EC 2.6.1.42
   2-Oxoglutarate + L-Valine ⇌ L-Glutamate + 3-Methyl-2-oxobutanoate  (cytosol)

22. L-Isoleucine:2-oxoglutarate aminotransferase, EC 2.6.1.42
   2-Oxoglutarate + L-Isoleucine ⇌ L-Glutamate + 3MOP  (cytosol)

23. (S)-3-methyl-2-oxopentanoate:NAD+ 2-oxidoreductase (CoA-methylbutanoylating), EC 1.2.1.25
   NAD + CoA + 3MOP → CO2 + NADH + 2-Methylbutyryl-CoA  (cytosol)
   Genes: NZ_CP004387_1_1786635_1787879

24. 3-methyl-2-oxobutanoate:NAD+ oxidoreductase (CoA-mehtylpropanoylating), EC 1.2.1.25
   NAD + CoA + 3-Methyl-2-oxobutanoate → CO2 + NADH + Isobutyryl-CoA  (cytosol)
   Genes: NZ_CP004387_1_1786635_1787879

25. 4-methyl-2-oxopentanoate:NAD+ oxidoreductase (CoA-mehtylpropanoylating), EC 1.2.1.25
   NAD + CoA + 4MOP → CO2 + NADH + Isovaleryl-CoA  (cytosol)
   Genes: NZ_CP004387_1_1786635_1787879

26. (S)-3-Hydroxybutanoyl-CoA hydro-lyase, EC 4.2.1.150
   (S)-3-Hydroxybutyryl-CoA ⇌ H2O + Crotonyl-CoA  (cytosol)

27. (3R)-3-Hydroxybutanoyl-CoA hydro-lyase, EC 4.2.1.150
   (R)-3-Hydroxybutanoyl-CoA ⇌ H2O + Crotonyl-CoA  (cytosol)

28. rxn03874, EC 4.2.1.150
   H2O + H+ + Crotonyl-CoA ⇌ 3-Hydroxybutanoyl-CoA  (cytosol)

29. 2-methyl-branched-chain-acyl-CoA:NAD+ 2-oxidoreductase, EC 1.3.8.5, 1.3.1.52
   H+ + NADH + Tiglyl-CoA → NAD + 2-Methylbutyryl-CoA  (cytosol)

30. acetyl-CoA C-acyltransferase, putative / 3-ketoacyl-CoA thiolase, putative, EC 2.3.1.16
   CoA + 3alpha,7alpha-Dihydroxy-5beta-24-oxocholestanoyl-CoA → Propionyl-CoA + Chenodeoxyglycocholoyl-CoA  (cytosol)

31. 3-ketoacyl-CoA thiolase, EC 2.3.1.16
   CoA + 3-Oxostearoyl-CoA → H+ + Acetyl-CoA + Palmitoyl-CoA  (cytosol)

Genes: NZ_CP004387_1_1786635_1787879, NZ_CP004387_1_1285375_1285965

Subsystem: L-isoleucine degradation I